One subsystem of blankName (saracardoso/Metabolic_Models), a genome-scale metabolic model of Homo sapiens: 38 reactions and 31 genes.

reaction | equation | compartment | EC | gene rule | PMID
MAR04122 | H2O + 2 NAD+ + UDP-glucose → 3 H+ + 2 NADH + UDP-glucuronate | cytosol | 1.1.1.22 | UGDH | 9737970, 9850599
MAR04837 | H2O + trehalose → 2 glucose | extracellular | 3.2.1.28 | TREH or PGGHG | 5125320, 8222277, 8773341, 9427547 Closed in the default model.
MAR09727 | UDP-glucose → H+ + UDP + glycogen | cytosol | 2.4.1.11 | GYS1 or GYS2 or PPP1R3C or PPP1R3B | - Closed in the default model.
MAR08568 | H2O + maltodecaose → fructose + maltononaose | cytosol | 3.2.1.1 | LYZL1 or AMY1B or AMY1C or AMY1A or AMY2B or AMY2A | -
MAR08570 | 2 H2O + maltononaose → 2 fructose + maltoheptaose | cytosol | 3.2.1.1 | LYZL1 or AMY1B or AMY1C or AMY1A or AMY2B or AMY2A | -
MAR08572 | H2O + maltoheptaose → fructose + maltohexaose | cytosol | 3.2.1.1 | LYZL1 or AMY1B or AMY1C or AMY1A or AMY2B or AMY2A | -
MAR08574 | H2O + maltohexaose → fructose + maltopentaose | cytosol | 3.2.1.1 | LYZL1 or AMY1B or AMY1C or AMY1A or AMY2B or AMY2A | -
MAR08576 | H2O + maltopentaose → fructose + maltotetraose | cytosol | 3.2.1.1 | LYZL1 or AMY1B or AMY1C or AMY1A or AMY2B or AMY2A | -
MAR08578 | H2O + maltotetraose → fructose + maltotriose | cytosol | 3.2.1.1 | LYZL1 or AMY1B or AMY1C or AMY1A or AMY2B or AMY2A | -
MAR08591 | H2O + maltotriose → glucose + maltose | cytosol | 3.2.1.20 | GANC or MGAM | - Closed in the default model.
MAR08582 | H2O + maltose → 2 fructose | cytosol | 3.2.1.1 | LYZL1 or AMY1B or AMY1C or AMY1A or AMY2B or AMY2A | -
MAR08587 | H2O + maltose → 2 glucose | cytosol | 3.2.1.20 | GANC or MGAM | - Closed in the default model.
MAR08580 | H2O + maltotriose → fructose + maltose | cytosol | 3.2.1.1 | LYZL1 or AMY1B or AMY1C or AMY1A or AMY2B or AMY2A | -
MAR08569 | H2O + maltodecaose → glucose + maltononaose | extracellular | 3.2.1.1 | LYZL1 or AMY1B or AMY1C or AMY1A or AMY2B or AMY2A | -
MAR08571 | 2 H2O + maltononaose → 2 glucose + maltoheptaose | extracellular | 3.2.1.1 | LYZL1 or AMY1B or AMY1C or AMY1A or AMY2B or AMY2A | -
MAR08573 | H2O + maltoheptaose → glucose + maltohexaose | extracellular | 3.2.1.1 | LYZL1 or AMY1B or AMY1C or AMY1A or AMY2B or AMY2A | -
MAR08575 | H2O + maltohexaose → glucose + maltopentaose | extracellular | 3.2.1.1 | LYZL1 or AMY1B or AMY1C or AMY1A or AMY2B or AMY2A | -
MAR08577 | H2O + maltopentaose → glucose + maltotetraose | extracellular | 3.2.1.1 | LYZL1 or AMY1B or AMY1C or AMY1A or AMY2B or AMY2A | -
MAR08579 | H2O + maltotetraose → glucose + maltotriose | extracellular | 3.2.1.1 | LYZL1 or AMY1B or AMY1C or AMY1A or AMY2B or AMY2A | -
MAR08581 | H2O + maltotriose → glucose + maltose | extracellular | 3.2.1.1 | LYZL1 or AMY1B or AMY1C or AMY1A or AMY2B or AMY2A | -
MAR03989 | H2O + maltose → 2 glucose | extracellular | 3.2.1.20 | CAPN3 or GAA or GANC or MGAM | 1885588, 2141837, 3128290, 6362728, 7358666 Closed in the default model.
MAR08592 | H2O + maltotriose → glucose + maltose | lysosome | 3.2.1.20 | GAA | -
MAR08589 | H2O + maltose → 2 glucose | lysosome | 3.2.1.20 | GAA | -
MAR08583 | 8 H2O + starch structure 1 → 8 glucose + starch structure 2 | extracellular | 3.2.1.3 | MGAM | - Closed in the default model.
MAR08584 | H2O + starch structure 2 → glucose + maltose | extracellular | 3.2.1.10 | SI | - Closed in the default model.
Alpha-Amylase, Extracellular (Glygn2 -> Glygn4) | 8 H2O + glycogenin G4G7 → 8 glucose + Glycogen, Structure 4 (Glycogenin-1,6-{2[1,4-Glc], [1,4-Glc]}) | extracellular | 3.2.1.1 | (SLC7A9 and SLC3A1) or SLC3A2 or AMY1B or AMY1C or AMY1A or AMY2B or AMY2A | - Closed in the default model.
Oligo-1, 6-Glucosidase (Glygn4 -> Glygn5), Extracellular | H2O + Glycogen, Structure 4 (Glycogenin-1,6-{2[1,4-Glc], [1,4-Glc]}) → glucose + Glycogen, Structure 5 (Glycogenin-2[1,4-Glc]) | extracellular | 3.2.1.10 | SI | - Closed in the default model.
Alpha, Alpha-Trehalase | H2O + trehalose → 2 glucose | cytosol | 3.2.1.28 | TREH or PGGHG | - Closed in the default model.
UDPglucose Pyrophosphohydrolase | H2O + UDP-glucose → 2 H+ + UMP + glucose-1-phosphate | extracellular | 3.6.1.45 | ENPP3 or ENPP1 | 11579996, 11946484, 12429023, 12846830, 1315502, 2822037, 2848456, 3001038, 4403504, 7532398, 7860751, 8001561
MAR05395 | glycogenin + 8 UDP-glucose → glycogenin G8 + 8 H+ + 8 UDP | cytosol | 2.4.1.186 | GYG2 or GYG1 | 12133002, 4475632, 5810070
MAR05396 | glycogenin G8 + 3 UDP-glucose → glycogenin G11 + 3 H+ + 3 UDP | cytosol | 2.4.1.11 | GYG2 or GYS1 or GYS2 or GYG1 | 12133002, 4475632, 5810070
MAR05397 | glycogenin G11 → glycogenin G4G7 | cytosol | 2.4.1.18 | GBE1 | 12133002, 4475632, 5810070
MAR05398 | glycogenin G4G7 + 3 Pi → 3 glucose-1-phosphate + glycogenin G4G4 | cytosol | 2.4.1.1 | PYGM or PYGL or PYGB | 12133002, 4475632, 5810070
MAR08585 | 1,3-bisphospho-D-glycerate + glucose-1-phosphate → 3-phospho-D-glycerate + glucose-1,6-bisphosphate | cytosol | 2.7.1.106 | PGM2L1 | -
MAR05399 | glycogenin G4G4 → glycogenin G7G1 | cytosol | 2.4.1.25 | AGL | 12133002, 4475632, 5810070
MAR05400 | glycogenin G7G1 + H2O → glucose + glycogenin G7 | cytosol | 3.2.1.33 | AGL | 12133002, 4475632, 5810070
MAR05401 | glycogenin G7 + 7 Pi → 7 glucose-1-phosphate + glycogenin | cytosol | 2.4.1.1 | PYGM or PYGL or PYGB | 12133002, 4475632, 5810070
Glycogen Debranching Enzyme | glycogenin G4G4 + H2O → glucose + glycogenin G7 | cytosol | 3.2.1.33 | AGL | 1374391

Subsystem: Starch and sucrose metabolism